EMBL GEMs Eisenbergiella tayi NML 110608: Murein Biosynthesis
Organism: Eisenbergiella tayi NML 110608
4 reactions and 6 genes.
The model file names no subsystems; reactions are grouped by the subsystem or pathway that their identifiers have in BiGG, VMH, KEGG or MetaCyc, so a group may be only a fragment of its pathway.

1. N-Acetylneuraminate pyruvate-lyase, EC 2.5.1.56
   N-Acetyl-D-mannosamine + H2O + Phosphoenolpyruvate -> N-Acetylneuraminate + Phosphate  (cytosol)
   Genes: WP_069153367.1

2. Murein D,D-carboxypeptidase (murein5p3p) (periplasm), EC 3.4.16.4
   H2O + Two linked disacharide pentapeptide and tripeptide murein units (uncrosslinked, middle of chain) -> D-Alanine + Two linked disacharide tetrapeptide and tripeptide murein units (uncrosslinked, middle of chain)  (periplasm)
   Genes: WP_050018728.1

3. Murein polymerizing transglycosylase
   2 Undecaprenyl-diphospho-N-acetylmuramoyl-(N-acetylglucosamine)-L-ala-D-glu-meso-2,6-diaminopimeloyl-D-ala-D-ala [cytosol] -> 2 H+ [cytosol] + 2 Undecaprenyl diphosphate [cytosol] + Two linked disacharide pentapeptide murein units (uncrosslinked, middle of chain) [periplasm]
   Genes: BLA28_RS17770 or BLA28_RS09945 or WP_069152107.1

4. Murein crosslinking transpeptidase 1B:(A2pm->A2pm) (periplasm)
   Two linked disacharide pentapeptide murein units (uncrosslinked, middle of chain) -> D-Alanyl-D-alanine + Two disacharide linked murein units, pentapeptide corsslinked tripeptide (A2pm->A2pm) (middle of chain)  (periplasm)
   Genes: BLA28_RS09945 or WP_069152107.1 or WP_069153085.1

Genes: WP_069153367.1, BLA28_RS09945, WP_069152107.1, WP_069153085.1, WP_050018728.1, BLA28_RS17770